A KEGG organism pathway
Organism: Enterococcus faecalis Symbioflor 1 (Prokaryotes > Bacteria > Bacilli > Enterococcus)
Projected from a reference pathway through KEGG orthologs, so not all of it need apply to this organism.

[Reactions]
Primary alcohol <=> Aldehyde. Primary alcohol + NAD+ <=> Aldehyde + NADH + H+ (R00623, EC 1.1.1.1). Catalysed by alcohol dehydrogenase: EFS1_0106; acetaldehyde dehydrogenase / alcohol dehydrogenase: adhE (EFS1_0725).
Aldehyde <=> Fatty acid. Aldehyde + NAD+ + H2O <=> Fatty acid + NADH + H+ (R00631, EC 1.2.1.3). Catalysed by aldehyde dehydrogenase (NAD+): EFS1_0194.

This pathway is Fatty acid degradation - Enterococcus faecalis Symbioflor 1.
KEGG pathway efs00071
Class: Metabolism > Lipid metabolism
